One subsystem of Path2Models BMID000000141582, a genome-scale metabolic model of Polaromonas naphthalenivorans (strain CJ2): 12 reactions and 19 genes.
The model assigns no subsystems; reactions are grouped by the KEGG pathway of their KEGG reaction, so a group may be only a fragment of its pathway. Arrows are two-way because the pipeline did not curate directions.

reaction | equation | compartment | EC | gene rule | PMID
Chloroacetic acid halidohydrolase | H(+) + glycolate + Cl(-) <=> chloroacetate + H2O | intracellular | 3.8.1.10, 3.8.1.2, 3.8.1.3, 3.8.1.9 | Pnap_1631 or Pnap_3684 or MetaCyc_GJ8X_3739_MONOMER | -
Chloroacetaldehyde:NAD+ oxidoreductase | 2 H(+) + NADH(2-) + chloroacetate <=> chloroacetaldehyde + H2O + NAD(+) | intracellular | 1.2.1.-, 1.2.1.3 | Pnap_1598 or Pnap_1691 or Pnap_2664 or Pnap_3013 | -
2-chloroethanol:cytochrome c oxidoreductase | 2 H(+) + chloroacetaldehyde + 2 ferrocytochrome c <=> 2 ferricytochrome c + 2-chloroethanol | intracellular | 1.1.2.8 | Pnap_0726 | -
2-chloroethanol:cytochrome c oxidoreductase | 2 H(+) + 2 a reduced cytochrome cL + chloroacetaldehyde <=> 2-chloroethanol + 2 Cytochrome cL | intracellular | 1.1.2.7 | Pnap_0726 | -
R05351 | H(+) + NADH(2-) + acetyl-CoA(4-) <=> CoA + oxirane + NAD(+) | intracellular | 1.1.1.- | Pnap_1943 | -
trans-3-Chloro-2-propene-1-ol:NAD+ oxidoreductase | H(+) + NADH(2-) + trans-3-Chloroallyl aldehyde <=> 3-chloroprop-2-en-1-ol + NAD(+) | intracellular | 1.1.1.1 | Pnap_1230 or Pnap_1291 or Pnap_2299 | -
cis-3-chloro-2-propene-1-ol:NAD+ oxidoreductase | H(+) + NADH(2-) + cis-3-Chloroallyl aldehyde <=> cis-3-chloroprop-2-en-1-ol + NAD(+) | intracellular | 1.1.1.1 | Pnap_1230 or Pnap_1291 or Pnap_2299 | -
toluene dioxygenase | 4 H(+) + 3 Cl(-) + glyoxylate + NAD(+) <=> H(+) + NADH(2-) + trichloroethene + H2O + dioxygen | intracellular | 1.14.12.11 | Pnap_2461 or Pnap_4148 or Pnap_4149 | -
toluene dioxygenase | 5 H(+) + 2 formate + 3 Cl(-) + NAD(+) <=> H(+) + NADH(2-) + trichloroethene + 2 H2O + dioxygen | intracellular | 1.14.12.11 | Pnap_2461 or Pnap_4148 or Pnap_4149 | -
reduced ferredoxin:acetylene oxidoreductase (ATP-hydrolysing) | 2 H(+) + reduced ferredoxin + H2O + ATP + acetylene <=> oxidized ferredoxin + ADP + phosphate + ethene | intracellular | 1.18.6.1 | Pnap_2312 or Pnap_2343 or Pnap_2344 or Pnap_2345 | -
R05237 | H2O + trans-3-Chloroallyl aldehyde <=> 2 H(+) + 3-chloroacrylate | intracellular | 1.2.1.3 | Pnap_1598 or Pnap_1691 or Pnap_2664 or Pnap_3013 | -
R05238 | H2O + cis-3-Chloroallyl aldehyde <=> 2 H(+) + cis-3-Chloroacrylic acid | intracellular | 1.2.1.3 | Pnap_1598 or Pnap_1691 or Pnap_2664 or Pnap_3013 | -

Genes: Pnap_1631, Pnap_3684, MetaCyc_GJ8X_3739_MONOMER, Pnap_2312, Pnap_2343, Pnap_2344, Pnap_2345, Pnap_1943, Pnap_1230, Pnap_1291, Pnap_2299, Pnap_1598, Pnap_1691, Pnap_2664, Pnap_3013, Pnap_0726, Pnap_2461, Pnap_4148, Pnap_4149

Subsystem: Chloroalkane and chloroalkene degradation